Pentose phosphate pathway in Streptococcus agalactiae CCUG 37742
Subsystem of AGORA2 Streptococcus agalactiae CCUG 37742, a genome-scale metabolic model of Streptococcus agalactiae CCUG 37742, version 2.01. It holds 18 reactions and 25 genes.

reaction | equation | compartment | EC | gene rule | PMID
5-dehydro-D-gluconate reductase | 5-Dehydro-D-gluconate + H+ + NADPH <-> D-gluconate + NADP+ | cytosol | 1.1.1.69 | WP_000139169.1 | -
Deoxyribokinase | ATP + 2-deoxy-D-ribose -> 2-deoxy-D-ribose 5-phosphate(2-) + ADP + H+ | cytosol | 2.7.1.15 | WP_000065863.1 or SAG0065_RS117770 | -
2-Deoxy-D-ribose-5-phosphate acetaldehyde-lyase | 2-deoxy-D-ribose 5-phosphate(2-) <-> Acetaldehyde + Glyceraldehyde 3-phosphate | cytosol | 4.1.2.4 | SAG0065_RS115315 | -
2-dehydro-3-deoxy-D-gluconate-6-phosphate | 2-Dehydro-3-deoxy-D-gluconate 6-phosphate <-> Glyceraldehyde 3-phosphate + Pyruvate | cytosol | 4.1.2.14 | 1154814.3.1187_1.peg or 1154814.3.2117_1.peg | -
Transaldolase | Glyceraldehyde 3-phosphate + Sedoheptulose 7-phosphate <-> D-Erythrose 4-phosphate + D-Fructose 6-phosphate | cytosol | 2.2.1.2 | 1154814.3.1142_41.peg | -
Sedoheptulose 1,7-bisphosphate D-glyceraldehyde-3-phosphate-lyase | Sedoheptulose 1,7-bisphosphate <-> Dihydroxyacetone phosphate + D-Erythrose 4-phosphate | cytosol | 4.1.2.13 | SAG0065_RS117810 | -
Transketolase | D-Erythrose 4-phosphate + D-xylulose 5-phosphate(2-) <-> D-Fructose 6-phosphate + Glyceraldehyde 3-phosphate | cytosol | 2.2.1.1 | 1154814.3.1345_42.peg or 1154814.3.137_43.peg or 1154814.3.138_44.peg | -
Transketolase | alpha-D-Ribose 5-phosphate + D-xylulose 5-phosphate(2-) <-> Glyceraldehyde 3-phosphate + Sedoheptulose 7-phosphate | cytosol | 2.2.1.1 | 1154814.3.1345_42.peg or 1154814.3.137_43.peg or 1154814.3.138_44.peg | -
ATPSedoheptulose 7-phosphate 1-phosphotransferase | ATP + Sedoheptulose 7-phosphate -> ADP + H+ + Sedoheptulose 1,7-bisphosphate | cytosol | 2.7.1.11 | SAG0065_RS113005 or SAG0065_RS116300 | -
2-Deoxy-D-Ribose 1-Phosphate 1, 5-Phosphomutase Ec:5.4.2.7 | 2-Deoxy-D-ribose 1-phosphate <-> 2-deoxy-D-ribose 5-phosphate(2-) | cytosol | 5.4.2.7 | SAG0065_RS0111160 | -
ATP:Sedoheptulose 1-Phosphotransferase | Sedoheptulose + ATP <-> Sedoheptulose 1-phosphate + ADP + H+ | cytosol | 2.7.1.3 | SAG0065_RS120830 | -
Phosphopentomutase | alpha-D-Ribose 1-phosphate <-> alpha-D-Ribose 5-phosphate | cytosol | 5.4.2.-, 5.4.2.2, 5.4.2.7 | SAG0065_RS0111160 | -
Phosphoribosylpyrophosphate Synthetase | ATP + alpha-D-Ribose 5-phosphate <-> AMP + H+ + 5-Phospho-alpha-D-ribose 1-diphosphate | cytosol | 2.7.6.1 | SAG0065_RS114160 or SAG0065_RS117500 | -
Ribose-5-Phosphate Isomerase | alpha-D-Ribose 5-phosphate <-> D-ribulose 5-phosphate(2-) | cytosol | 5.3.1.6 | 1154814.3.896_39.peg | -
Ribulose 5-Phosphate 3-Epimerase | D-ribulose 5-phosphate(2-) <-> D-xylulose 5-phosphate(2-) | cytosol | 5.1.3.1 | (SAG0065_RS116540 or rpe) or (WP_000139165.1 or SAG0065_RS114500) | -
D-Xylulose 5-phosphate D-glyceraldehyde-3-phosphate-lyase | phosphate + D-xylulose 5-phosphate(2-) -> Acetyl phosphate + Glyceraldehyde 3-phosphate + H2O | cytosol | 4.1.2.22 | SAG0065_RS116435 or WP_001288399.1 | -
Ribokinase | ATP + D-ribose -> ADP + H+ + alpha-D-Ribose 5-phosphate | cytosol | 2.7.1.15 | WP_000065863.1 or SAG0065_RS117770 | -
Xylulokinase | ATP + D-xylulose -> ADP + H+ + D-xylulose 5-phosphate(2-) | cytosol | 2.7.1.17 | SAG0065_RS116415 | -